Organism: Escherichia coli W
Category: Metabolic
Propagated by homology from PW000815

Summary:
The biosynthesis of L-tryptophan begins with L-glutamine interacting with a chorismate through a anthranilate synthase which results in a L-glutamic acid, a pyruvic acid, a hydrogen ion and a 2-aminobenzoic acid. The aminobenzoic acid interacts with a phosphoribosyl pyrophosphate through an anthranilate synthase component II resulting in a pyrophosphate and a N-(5-phosphoribosyl)-anthranilate. The latter compound is then metabolized by an indole-3-glycerol phosphate synthase / phosphoribosylanthranilate isomerase resulting in a 1-(o-carboxyphenylamino)-1-deoxyribulose 5'-phosphate. This compound then interacts with a hydrogen ion through a indole-3-glycerol phosphate synthase / phosphoribosylanthranilate isomerase resulting in the release of carbon dioxide, a water molecule and a (1S,2R)-1-C-(indol-3-yl)glycerol 3-phosphate. The latter compound then interacts with a D-glyceraldehyde 3-phosphate and an Indole. The indole interacts with an L-serine through a tryptophan synthase, β subunit dimer resulting in a water molecule and an L-tryptophan. The metabolism of L-tryptophan starts with L-tryptophan being dehydrogenated by a tryptophanase / L-cysteine desulfhydrase resulting in the release of a hydrogen ion, an Indole and a 2-aminoacrylic acid. The latter compound is isomerized into a 2-iminopropanoate. This compound then interacts with a water molecule and a hydrogen ion spontaneously resulting in the release of an Ammonium and a pyruvic acid. The pyruvic acid then interacts with a coenzyme A through a NAD driven pyruvate dehydrogenase complex resulting in the release of a NADH, a carbon dioxide and an Acetyl-CoA

Pathway: Tryptophan Metabolism (PW415831)